One subsystem of bin_7_unicycler (gzampieri/coco_paper), a genome-scale metabolic model of an organism or community that the file does not name: 75 reactions and 62 genes.
The model file names no subsystems; reactions are grouped by the subsystem or pathway that their identifiers have in BiGG, VMH, KEGG or MetaCyc, so a group may be only a fragment of its pathway.

reaction | equation | compartment | EC | gene rule | PMID
2  hydroxymethyl phenol transport inout via proton symport | H+ [extracellular space] + 2 Hydroxymethyl phenol [extracellular space] <-> H+ [cytosol] + 2 Hydroxymethyl phenol [cytosol] | several | - | - | -
2 Phosphoglycolate transport inout via proton symport | H+ [extracellular space] + 2-Phosphoglycolate [extracellular space] <-> 2-Phosphoglycolate [cytosol] + H+ [cytosol] | several | - | - | -
L arabinitol transport via passive diffusion | L Arabinitol [extracellular space] <-> L Arabinitol [cytosol] | several | - | - | -
N-Acetyl-D-glucosamine transport via PEP:Pyr PTS | Phosphoenolpyruvate [cytosol] + N-Acetyl-D-glucosamine [extracellular space] -> N-Acetyl-D-glucosamine 6-phosphate [cytosol] + Pyruvate [cytosol] | several | - | bin_7_unicycler__9_33 and bin_7_unicycler__9_34 | -
Adenosine transport in via proton symport | Adenosine [extracellular space] + H+ [extracellular space] -> Adenosine [cytosol] + H+ [cytosol] | several | - | - | -
L-alanine transport via ABC system | ATP [cytosol] + H2O [cytosol] + L-Alanine [extracellular space] -> ADP [cytosol] + L-Alanine [cytosol] + H+ [cytosol] + Phosphate [cytosol] | several | - | bin_7_unicycler__2_33 and bin_7_unicycler__2_34 and bin_7_unicycler__2_35 | -
L-arabinose transport via ABC system | ATP [cytosol] + H2O [cytosol] + L-Arabinose [extracellular space] -> ADP [cytosol] + L-Arabinose [cytosol] + H+ [cytosol] + Phosphate [cytosol] | several | 3.6.3.17 | bin_7_unicycler__5_6 | -
Arbutin transport via PEPPyr PTS | Phosphoenolpyruvate [cytosol] + Arbutin [extracellular space] -> Arbutin 6-phosphate [cytosol] + Pyruvate [cytosol] | several | - | bin_7_unicycler__9_33 and bin_7_unicycler__9_34 | -
L aspartate reversible transport via proton symport | L-Aspartate [extracellular space] + H+ [extracellular space] <-> L-Aspartate [cytosol] + H+ [cytosol] | several | - | - | -
Calcium efflux  via ABC system | ATP [cytosol] + Calcium [cytosol] + H2O [cytosol] -> ADP [cytosol] + H+ [cytosol] + Phosphate [cytosol] + Calcium [extracellular space] | several | 3.6.3, 3.6.3.8 | bin_7_unicycler__1_178 | -
Cadmium transport out via ABC system | ATP [cytosol] + Cadmium [cytosol] + H2O [cytosol] -> ADP [cytosol] + H+ [cytosol] + Phosphate [cytosol] + Cadmium [extracellular space] | several | 3.6.3.46 | bin_7_unicycler__2_157 | -
Cellobiose transport via ATP transporter | ATP [cytosol] + H2O [cytosol] + Cellobiose [extracellular space] -> ADP [cytosol] + H+ [cytosol] + Phosphate [cytosol] + Cellobiose [cytosol] | several | - | bin_7_unicycler__2_5 | -
Cobalt transport via ABC system | ATP [cytosol] + H2O [cytosol] + Co2+ [extracellular space] -> ADP [cytosol] + Co2+ [cytosol] + H+ [cytosol] + Phosphate [cytosol] | several | - | bin_7_unicycler__1_173 or bin_7_unicycler__5_112 or (bin_7_unicycler__5_110 and bin_7_unicycler__5_111 and bin_7_unicycler__5_112) | -
Copper export via ATPase | ATP [cytosol] + Cu2+ [cytosol] + H2O [cytosol] -> ADP [cytosol] + H+ [cytosol] + Phosphate [cytosol] + Cu2+ [extracellular space] | several | 3.6.3.4 | bin_7_unicycler__10_38 | -
Cytidine transport in via proton symport | Cytidine [extracellular space] + H+ [extracellular space] -> Cytidine [cytosol] + H+ [cytosol] | several | - | - | -
Dodecanoate transport via proton symport | Dodecanoate (n-C12:0) [periplasm] + H+ [periplasm] -> Dodecanoate (n-C12:0) [cytosol] + H+ [cytosol] | several | - | - | -
Dipeptide transport via ABC system  cgly | ATP [cytosol] + H2O [cytosol] + Cys-Gly [extracellular space] -> ADP [cytosol] + Cys-Gly [cytosol] + H+ [cytosol] + Phosphate [cytosol] | several | - | bin_7_unicycler__5_38 and bin_7_unicycler__5_39 and bin_7_unicycler__5_40 and bin_7_unicycler__5_41 | -
Iron (II) transport via ABC system | ATP [cytosol] + H2O [cytosol] + Fe2+ [extracellular space] -> ADP [cytosol] + Fe2+ [cytosol] + H+ [cytosol] + Phosphate [cytosol] | several | - | bin_7_unicycler__3_133 or bin_7_unicycler__3_163 | -
Iron (III) transport via ABC system | ATP [cytosol] + H2O [cytosol] + Fe3+ [extracellular space] -> ADP [cytosol] + Fe3+ [cytosol] + H+ [cytosol] + Phosphate [cytosol] | several | 3.6.3.30 | bin_7_unicycler__2_147 | -
Iron  III  dicitrate transport via ABC system | ATP [cytosol] + H2O [cytosol] + 2 Citrate [extracellular space] + Fe3+ [extracellular space] -> ADP [cytosol] + 2 Citrate [cytosol] + Fe3+ [cytosol] + H+ [cytosol] + Phosphate [cytosol] | several | - | - | -
Folate transport via proton simport | H+ [extracellular space] + Folate [extracellular space] <-> H+ [cytosol] + Folate [cytosol] | several | - | - | -
D-fructose transport via PEP:Pyr PTS | Phosphoenolpyruvate [cytosol] + D-Fructose [extracellular space] -> D-Fructose 1-phosphate [cytosol] + Pyruvate [cytosol] | several | - | (bin_7_unicycler__9_33 and bin_7_unicycler__9_34) or (bin_7_unicycler__9_33 and bin_7_unicycler__9_34 and bin_7_unicycler__9_46 and bin_7_unicycler__9_50) | -
Galactitol transport via PEP:Pyr PTS | Phosphoenolpyruvate [cytosol] + Galactitol [extracellular space] -> Galactitol 1-phosphate [cytosol] + Pyruvate [cytosol] | several | - | bin_7_unicycler__9_33 and bin_7_unicycler__9_34 | -
D-glucosamine transport via PEP:Pyr PTS | Phosphoenolpyruvate [cytosol] + D-Glucosamine [extracellular space] -> D-Glucosamine 6-phosphate [cytosol] + Pyruvate [cytosol] | several | - | (bin_7_unicycler__9_33 and bin_7_unicycler__9_34) or (bin_7_unicycler__9_33 and bin_7_unicycler__9_34 and bin_7_unicycler__9_45 and bin_7_unicycler__9_46 and bin_7_unicycler__9_50) | -
D-glucose transport via ABC system | ATP [cytosol] + H2O [cytosol] + D-Glucose [extracellular space] -> ADP [cytosol] + D-Glucose [cytosol] + H+ [cytosol] + Phosphate [cytosol] | several | 3.6.3.17 | bin_7_unicycler__5_6 | -
D-glucose transport via PEP:Pyr PTS | Phosphoenolpyruvate [cytosol] + D-Glucose [extracellular space] -> D-Glucose 6-phosphate [cytosol] + Pyruvate [cytosol] | several | - | (bin_7_unicycler__9_33 and bin_7_unicycler__9_34) or (bin_7_unicycler__9_33 and bin_7_unicycler__9_34 and bin_7_unicycler__9_45 and bin_7_unicycler__9_46 and bin_7_unicycler__9_50) | -
L-glutamine transport via ABC system | ATP [cytosol] + H2O [cytosol] + L-Glutamine [extracellular space] -> ADP [cytosol] + L-Glutamine [cytosol] + H+ [cytosol] + Phosphate [cytosol] | several | 3.6.3.21 | bin_7_unicycler__1_89 or bin_7_unicycler__7_75 or (bin_7_unicycler__7_75 and bin_7_unicycler__7_77) | -
L-glutamate transport via ABC system | ATP [cytosol] + H2O [cytosol] + L-Glutamate [extracellular space] -> ADP [cytosol] + L-Glutamate [cytosol] + H+ [cytosol] + Phosphate [cytosol] | several | 3.6.3.21 | bin_7_unicycler__1_88 and bin_7_unicycler__7_75 | -
Glycine betaine transport via ABC system | ATP [cytosol] + H2O [cytosol] + Glycine betaine [extracellular space] -> ADP [cytosol] + Glycine betaine [cytosol] + H+ [cytosol] + Phosphate [cytosol] | several | - | bin_7_unicycler__5_12 | -
Glycine betaine transport via proton symport, reversible | Glycine betaine [extracellular space] + H+ [extracellular space] <-> Glycine betaine [cytosol] + H+ [cytosol] | several | - | - | -
Sn-Glycerol 3-phosphate transport via ABC system | ATP [cytosol] + H2O [cytosol] + Glycerol 3-phosphate [extracellular space] -> ADP [cytosol] + Glycerol 3-phosphate [cytosol] + H+ [cytosol] + Phosphate [cytosol] | several | 3.6.3.20 | bin_7_unicycler__5_4 or bin_7_unicycler__5_6 | -
Bicarbonate transport via ABC | ATP [cytosol] + H2O [cytosol] + Bicarbonate [extracellular space] -> ADP [cytosol] + H+ [cytosol] + Bicarbonate [cytosol] + Phosphate [cytosol] | several | - | bin_7_unicycler__1_173 | -
Hexadecanoate transport via proton symport | H+ [periplasm] + Hexadecanoate (n-C16:0) [periplasm] -> H+ [cytosol] + Hexadecanoate (n-C16:0) [cytosol] | several | - | bin_7_unicycler__4_15 | -
Mercury transport | Hg2+ [extracellular space] <-> Hg2+ [cytosol] | several | - | - | -
L-histidine transport via ABC system | ATP [cytosol] + H2O [cytosol] + L-Histidine [extracellular space] -> ADP [cytosol] + H+ [cytosol] + L-Histidine [cytosol] + Phosphate [cytosol] | several | 3.6.3.21 | bin_7_unicycler__4_72 | -
Hydroquinone transport inout via proton symport | H+ [extracellular space] + Hydroquinone [extracellular space] <-> H+ [cytosol] + Hydroquinone [cytosol] | several | - | - | -
L-isoleucine transport via ABC system | ATP [cytosol] + H2O [cytosol] + L-Isoleucine [extracellular space] -> ADP [cytosol] + H+ [cytosol] + L-Isoleucine [cytosol] + Phosphate [cytosol] | several | - | bin_7_unicycler__2_33 and bin_7_unicycler__2_34 and bin_7_unicycler__2_35 | -
Inositol transport in via proton symport | H+ [extracellular space] + Myo-Inositol [extracellular space] <-> H+ [cytosol] + Myo-Inositol [cytosol] | several | - | bin_7_unicycler__1_67 | -
Lactose transport via ABC system (import) | ATP [cytosol] + H2O [cytosol] + Lactose [extracellular space] -> ADP [cytosol] + H+ [cytosol] + Lactose [cytosol] + Phosphate [cytosol] | several | - | bin_7_unicycler__5_5 and bin_7_unicycler__5_6 | -
L-leucine transport via ABC system | ATP [cytosol] + H2O [cytosol] + L-Leucine [extracellular space] -> ADP [cytosol] + H+ [cytosol] + L-Leucine [cytosol] + Phosphate [cytosol] | several | - | bin_7_unicycler__2_33 and bin_7_unicycler__2_34 and bin_7_unicycler__2_35 | -
MALTHPabc | ATP [cytosol] + H2O [cytosol] + Maltoheptaose [extracellular space] -> ADP [cytosol] + H+ [cytosol] + Maltoheptaose [cytosol] + Phosphate [cytosol] | several | - | bin_7_unicycler__5_6 | -
Maltose transport via PEP:Pyr PTS | Phosphoenolpyruvate [cytosol] + Maltose [extracellular space] -> Maltose 6'-phosphate [cytosol] + Pyruvate [cytosol] | several | - | bin_7_unicycler__9_33 and bin_7_unicycler__9_34 | -
D-mannose transport via PEP:Pyr PTS | Phosphoenolpyruvate [cytosol] + D-Mannose [extracellular space] -> D-Mannose 6-phosphate [cytosol] + Pyruvate [cytosol] | several | - | (bin_7_unicycler__9_33 and bin_7_unicycler__9_34) or (bin_7_unicycler__9_33 and bin_7_unicycler__9_34 and bin_7_unicycler__9_45 and bin_7_unicycler__9_46 and bin_7_unicycler__9_50) | -
L-methionine transport via ABC system | ATP [cytosol] + H2O [cytosol] + L-Methionine [extracellular space] -> ADP [cytosol] + H+ [cytosol] + L-Methionine [cytosol] + Phosphate [cytosol] | several | - | bin_7_unicycler__4_72 or (bin_7_unicycler__1_197 and bin_7_unicycler__1_199) or (bin_7_unicycler__1_197 and bin_7_unicycler__1_198 and bin_7_unicycler__1_199) | -
Magnesium transport in/out via permease (no H+) | Magnesium [extracellular space] -> Magnesium [cytosol] | several | - | bin_7_unicycler__3_165 | -
Manganese transport via ABC system | ATP [cytosol] + H2O [cytosol] + Mn2+ [extracellular space] -> ADP [cytosol] + H+ [cytosol] + Mn2+ [cytosol] + Phosphate [cytosol] | several | 3.6.3.35 | bin_7_unicycler__12_36 | -
Mannitol transport via PEP:Pyr PTS | Phosphoenolpyruvate [cytosol] + D-Mannitol [extracellular space] -> D-Mannitol 1-phosphate [cytosol] + Pyruvate [cytosol] | several | - | bin_7_unicycler__9_33 and bin_7_unicycler__9_34 | -
Nickel transport via ABC system | ATP [cytosol] + H2O [cytosol] + Nickel [extracellular space] -> ADP [cytosol] + H+ [cytosol] + Nickel [cytosol] + Phosphate [cytosol] | several | 3.6.3.24 | bin_7_unicycler__3_130 or bin_7_unicycler__4_66 | -
Octadecanoate transport via proton symport | H+ [periplasm] + Octadecanoate (n-C18:0) [periplasm] -> H+ [cytosol] + Octadecanoate (n-C18:0) [cytosol] | several | - | - | -
Octadecenoate transport via proton symport | H+ [periplasm] + Octadecenoate (n-C18:1) [periplasm] -> H+ [cytosol] + Octadecenoate (n-C18:1) [cytosol] | several | - | - | -
PACt2r | H+ [extracellular space] + Phenylacetic acid [extracellular space] <-> H+ [cytosol] + Phenylacetic acid [cytosol] | several | - | - | -
Phosphate transport via ABC system | ATP [cytosol] + H2O [cytosol] + Phosphate [extracellular space] -> ADP [cytosol] + H+ [cytosol] + 2 Phosphate [cytosol] | several | 3.6.3.27 | bin_7_unicycler__1_62 or (bin_7_unicycler__1_58 and bin_7_unicycler__1_60 and bin_7_unicycler__1_62) or (bin_7_unicycler__1_59 and bin_7_unicycler__1_60 and bin_7_unicycler__1_62) | -
Phosphate transport in/out via three Na+ symporter | 3 Sodium [extracellular space] + Phosphate [extracellular space] -> 3 Sodium [cytosol] + Phosphate [cytosol] | several | - | bin_7_unicycler__1_183 | -
L-proline transport via ABC system | ATP [cytosol] + H2O [cytosol] + L-Proline [extracellular space] -> ADP [cytosol] + H+ [cytosol] + Phosphate [cytosol] + L-Proline [cytosol] | several | - | bin_7_unicycler__5_12 | -
Putrescine transport via ABC system | ATP [cytosol] + H2O [cytosol] + Putrescine [extracellular space] -> ADP [cytosol] + H+ [cytosol] + Phosphate [cytosol] + Putrescine [cytosol] | several | 3.6.3.31 | bin_7_unicycler__16_11 or (bin_7_unicycler__16_10 and bin_7_unicycler__16_11 and bin_7_unicycler__16_9) or (bin_7_unicycler__16_10 and bin_7_unicycler__16_11 and bin_7_unicycler__16_12 and bin_7_unicycler__16_9) | -
Riboflavin transport in via proton symport | H+ [extracellular space] + Riboflavin [extracellular space] -> H+ [cytosol] + Riboflavin [cytosol] | several | - | bin_7_unicycler__2_14 | -
Ferredoxin:NAD oxidoreductase ( 2 protons traslocation) | 3 H+ [cytosol] + NAD+ [cytosol] + Ferredoxin (reduced form 4:2) [cytosol] -> NADH [cytosol] + 2 H+ [extracellular space] + Ferredoxin (oxidized form 4:2) [cytosol] | several | - | bin_7_unicycler__2_54 and bin_7_unicycler__4_116 and bin_7_unicycler__4_117 and bin_7_unicycler__4_118 and bin_7_unicycler__4_119 and bin_7_unicycler__4_120 | -
Salicin transport via PEP:Pyr PTS | Phosphoenolpyruvate [cytosol] + Salicin [extracellular space] -> Pyruvate [cytosol] + Salicin 6-phosphate [cytosol] | several | - | bin_7_unicycler__9_33 and bin_7_unicycler__9_34 | -
Sulfate transport in via proton symport | H+ [extracellular space] + Sulfate [extracellular space] -> H+ [cytosol] + Sulfate [cytosol] | several | - | bin_7_unicycler__2_128 | -
Spermidine transport via ABC system | ATP [cytosol] + H2O [cytosol] + Spermidine [extracellular space] -> ADP [cytosol] + H+ [cytosol] + Phosphate [cytosol] + Spermidine [cytosol] | several | 3.6.3.31 | (bin_7_unicycler__16_10 and bin_7_unicycler__16_11 and bin_7_unicycler__16_9) or (bin_7_unicycler__16_10 and bin_7_unicycler__16_11 and bin_7_unicycler__16_12 and bin_7_unicycler__16_9) | -
Sulfur diffusion | Sulfur [extracellular space] <-> Sulfur [cytosol] | several | - | none (spontaneous) | -
Sucrose transport via PEP:Pyr PTS | Phosphoenolpyruvate [cytosol] + Sucrose [extracellular space] -> Pyruvate [cytosol] + Sucrose 6-phosphate [cytosol] | several | - | bin_7_unicycler__9_33 and bin_7_unicycler__9_34 | -
Sulfate transport via ABC system | ATP [cytosol] + H2O [cytosol] + Sulfate [extracellular space] -> ADP [cytosol] + H+ [cytosol] + Phosphate [cytosol] + Sulfate [cytosol] | several | 3.6.3.25 | bin_7_unicycler__5_12 | -
Thymine transport inout via proton symport | H+ [extracellular space] + Thymine [extracellular space] <-> H+ [cytosol] + Thymine [cytosol] | several | - | - | -
Trehalose  transport via ABC system | ATP [cytosol] + H2O [cytosol] + Trehalose [extracellular space] -> ADP [cytosol] + H+ [cytosol] + Phosphate [cytosol] + Trehalose [cytosol] | several | - | bin_7_unicycler__5_6 | -
Trehalose transport via PEP:Pyr PTS | Phosphoenolpyruvate [cytosol] + Trehalose [extracellular space] -> Pyruvate [cytosol] + Alpha,alpha'-Trehalose 6-phosphate [cytosol] | several | 2.7.1.69 | bin_7_unicycler__9_33 and bin_7_unicycler__9_34 | -
L tryptophan reversible transport via proton symport | H+ [extracellular space] + L-Tryptophan [extracellular space] <-> H+ [cytosol] + L-Tryptophan [cytosol] | several | - | - | -
Thiosulfate transport via ABC system | ATP [cytosol] + H2O [cytosol] + Thiosulfate [extracellular space] -> ADP [cytosol] + H+ [cytosol] + Phosphate [cytosol] + Thiosulfate [cytosol] | several | 3.6.3.25 | bin_7_unicycler__5_12 | -
Tetradecanoate transport via proton symport | H+ [periplasm] + Tetradecanoate (n-C14:0) [periplasm] -> H+ [cytosol] + Tetradecanoate (n-C14:0) [cytosol] | several | - | - | -
L-valine transport via ABC system | ATP [cytosol] + H2O [cytosol] + L-Valine [extracellular space] -> ADP [cytosol] + H+ [cytosol] + Phosphate [cytosol] + L-Valine [cytosol] | several | - | bin_7_unicycler__2_33 and bin_7_unicycler__2_34 and bin_7_unicycler__2_35 | -
Zinc transport via ABC system | ATP [cytosol] + H2O [cytosol] + Zinc [extracellular space] -> ADP [cytosol] + H+ [cytosol] + Phosphate [cytosol] + Zinc [cytosol] | several | 3.6.3.5 | bin_7_unicycler__12_36 | -
Acetoin transport via ABC system | ATP [cytosol] + H2O [cytosol] + R Acetoin [extracellular space] -> ADP [cytosol] + H+ [cytosol] + Phosphate [cytosol] + R Acetoin [cytosol] | several | - | bin_7_unicycler__10_1 and bin_7_unicycler__7_51 | -
Acetoin efflux  via ABC system | ATP [cytosol] + H2O [cytosol] + R Acetoin [cytosol] -> ADP [cytosol] + H+ [cytosol] + Phosphate [cytosol] + R Acetoin [extracellular space] | several | - | bin_7_unicycler__10_1 and bin_7_unicycler__7_51 | -
D-ribose transport via ABC system | ATP [cytosol] + H2O [cytosol] + D-Ribose [extracellular space] -> ADP [cytosol] + H+ [cytosol] + Phosphate [cytosol] + D-Ribose [cytosol] | several | 3.6.3.17 | bin_7_unicycler__1_15 or bin_7_unicycler__5_6 or (bin_7_unicycler__1_15 and bin_7_unicycler__2_68) | -
D ribose transport out via ABC system | ATP [cytosol] + H2O [cytosol] + D-Ribose [cytosol] -> ADP [cytosol] + H+ [cytosol] + Phosphate [cytosol] + D-Ribose [extracellular space] | several | - | bin_7_unicycler__1_15 and bin_7_unicycler__2_68 | -

Genes: bin_7_unicycler__9_33, bin_7_unicycler__9_34, bin_7_unicycler__10_1, bin_7_unicycler__7_51, bin_7_unicycler__2_33, bin_7_unicycler__2_34, bin_7_unicycler__2_35, bin_7_unicycler__5_6, bin_7_unicycler__1_178, bin_7_unicycler__2_157, bin_7_unicycler__2_5, bin_7_unicycler__1_173, bin_7_unicycler__5_112, bin_7_unicycler__5_110, bin_7_unicycler__5_111, bin_7_unicycler__10_38, bin_7_unicycler__5_38, bin_7_unicycler__5_39, bin_7_unicycler__5_40, bin_7_unicycler__5_41, bin_7_unicycler__3_133, bin_7_unicycler__3_163, bin_7_unicycler__2_147, bin_7_unicycler__9_46, bin_7_unicycler__9_50, bin_7_unicycler__9_45, bin_7_unicycler__1_89, bin_7_unicycler__7_75, bin_7_unicycler__7_77, bin_7_unicycler__1_88, bin_7_unicycler__5_12, bin_7_unicycler__5_4, bin_7_unicycler__4_15, bin_7_unicycler__4_72, bin_7_unicycler__1_67, bin_7_unicycler__5_5, bin_7_unicycler__1_197, bin_7_unicycler__1_199, bin_7_unicycler__1_198, bin_7_unicycler__3_165, bin_7_unicycler__12_36, bin_7_unicycler__3_130, bin_7_unicycler__4_66, bin_7_unicycler__1_62, bin_7_unicycler__1_58, bin_7_unicycler__1_60, bin_7_unicycler__1_59, bin_7_unicycler__1_183, bin_7_unicycler__16_11, bin_7_unicycler__16_10, bin_7_unicycler__16_9, bin_7_unicycler__16_12, bin_7_unicycler__1_15, bin_7_unicycler__2_68, bin_7_unicycler__2_14, bin_7_unicycler__2_54, bin_7_unicycler__4_116, bin_7_unicycler__4_117, bin_7_unicycler__4_118, bin_7_unicycler__4_119, bin_7_unicycler__4_120, bin_7_unicycler__2_128

Subsystem: Transport